A KEGG organism pathway
Organism: Brucella suis bv. 3 (Prokaryotes > Bacteria > Alphaproteobacteria > Brucella)
The steps and any description are KEGG's general ones. This genome's genes are matched to them by orthology.

## Reaction sequence 1
Step 1: Acetyl-[acyl-carrier protein] + Malonyl-[acyl-carrier protein] => Acetoacetyl-[acp]. Acetyl-[acyl-carrier protein] + Malonyl-[acyl-carrier protein] <=> Acetoacetyl-[acp] + CO2 + Acyl-carrier protein (R04355, EC 2.3.1.179, 2.3.1.41). Catalysed by 3-oxoacyl-[acyl-carrier-protein] synthase I: DK67_202; 3-oxoacyl-[acyl-carrier-protein] synthase II: fabF (DK67_1389), DK67_1757, DK67_1758.
Step 2: Acetoacetyl-[acp] => (3R)-3-Hydroxybutanoyl-[acyl-carrier protein]. (3R)-3-Hydroxybutanoyl-[acyl-carrier protein] + NADP+ <=> Acetoacetyl-[acp] + NADPH + H+ (R04533, EC 1.1.1.100). Catalysed by 3-oxoacyl-[acyl-carrier protein] reductase: fabG (DK67_1387), DK67_2066, DK67_2403, DK67_2735, DK67_2964.
Step 3: (3R)-3-Hydroxybutanoyl-[acyl-carrier protein] => But-2-enoyl-[acyl-carrier protein]. (3R)-3-Hydroxybutanoyl-[acyl-carrier protein] <=> But-2-enoyl-[acyl-carrier protein] + H2O (R04428, EC 4.2.1.59). Catalysed by 3-hydroxyacyl-[acyl-carrier protein] dehydratase / trans-2-decenoyl-[acyl-carrier protein] isomerase: fabA (DK67_201); 3-hydroxyacyl-[acyl-carrier-protein] dehydratase: fabZ (DK67_1137).
Step 4: But-2-enoyl-[acyl-carrier protein] => Butyryl-[acp]. Butyryl-[acp] + NAD+ <=> But-2-enoyl-[acyl-carrier protein] + NADH + H+ (R04429, EC 1.3.1.9). Catalysed by enoyl-[acyl-carrier protein] reductase I: DK67_1351, DK67_203. Alternatively: Butyryl-[acp] + NADP+ <=> But-2-enoyl-[acyl-carrier protein] + NADPH + H+ (R04430, EC 1.3.1.10). Catalysed by enoyl-[acyl-carrier protein] reductase I: DK67_1351, DK67_203.
Step 5: Butyryl-[acp] + Malonyl-[acyl-carrier protein] => 3-Oxohexanoyl-[acp]. Butyryl-[acp] + Malonyl-[acyl-carrier protein] <=> 3-Oxohexanoyl-[acp] + CO2 + Acyl-carrier protein (R04952, EC 2.3.1.179, 2.3.1.41). Catalysed by 3-oxoacyl-[acyl-carrier-protein] synthase I: DK67_202; 3-oxoacyl-[acyl-carrier-protein] synthase II: fabF, DK67_1757, DK67_1758.
Step 6: 3-Oxohexanoyl-[acp] => (3R)-3-Hydroxyhexanoyl-[acyl-carrier protein]. (3R)-3-Hydroxyhexanoyl-[acyl-carrier protein] + NADP+ <=> 3-Oxohexanoyl-[acp] + NADPH + H+ (R04953, EC 1.1.1.100). Catalysed by 3-oxoacyl-[acyl-carrier protein] reductase: fabG, DK67_2066, DK67_2403, DK67_2735, DK67_2964.
Step 7: (3R)-3-Hydroxyhexanoyl-[acyl-carrier protein] => trans-Hex-2-enoyl-[acp]. (3R)-3-Hydroxyhexanoyl-[acyl-carrier protein] <=> trans-Hex-2-enoyl-[acp] + H2O (R04954, EC 4.2.1.59). Catalysed by 3-hydroxyacyl-[acyl-carrier protein] dehydratase / trans-2-decenoyl-[acyl-carrier protein] isomerase: fabA; 3-hydroxyacyl-[acyl-carrier-protein] dehydratase: fabZ.
Step 8: trans-Hex-2-enoyl-[acp] => Hexanoyl-[acp]. Hexanoyl-[acp] + NAD+ <=> trans-Hex-2-enoyl-[acp] + NADH + H+ (R04955, EC 1.3.1.9). Catalysed by enoyl-[acyl-carrier protein] reductase I: DK67_1351, DK67_203. Alternatively: Hexanoyl-[acp] + NADP+ <=> trans-Hex-2-enoyl-[acp] + NADPH + H+ (R04956, EC 1.3.1.10). Catalysed by enoyl-[acyl-carrier protein] reductase I: DK67_1351, DK67_203.
Step 9: Hexanoyl-[acp] + Malonyl-[acyl-carrier protein] => 3-Oxooctanoyl-[acp]. Hexanoyl-[acp] + Malonyl-[acyl-carrier protein] <=> 3-Oxooctanoyl-[acp] + CO2 + Acyl-carrier protein (R04957, EC 2.3.1.179, 2.3.1.41). Catalysed by 3-oxoacyl-[acyl-carrier-protein] synthase I: DK67_202; 3-oxoacyl-[acyl-carrier-protein] synthase II: fabF, DK67_1757, DK67_1758.
Step 10: 3-Oxooctanoyl-[acp] => (3R)-3-Hydroxyoctanoyl-[acyl-carrier protein]. (3R)-3-Hydroxyoctanoyl-[acyl-carrier protein] + NADP+ <=> 3-Oxooctanoyl-[acp] + NADPH + H+ (R04536, EC 1.1.1.100). Catalysed by 3-oxoacyl-[acyl-carrier protein] reductase: fabG, DK67_2066, DK67_2403, DK67_2735, DK67_2964.
Step 11: (3R)-3-Hydroxyoctanoyl-[acyl-carrier protein] => trans-Oct-2-enoyl-[acp]. (3R)-3-Hydroxyoctanoyl-[acyl-carrier protein] <=> trans-Oct-2-enoyl-[acp] + H2O (R04537, EC 4.2.1.59). Catalysed by 3-hydroxyacyl-[acyl-carrier protein] dehydratase / trans-2-decenoyl-[acyl-carrier protein] isomerase: fabA; 3-hydroxyacyl-[acyl-carrier-protein] dehydratase: fabZ.
Step 12: trans-Oct-2-enoyl-[acp] => Octanoyl-[acp]. Octanoyl-[acp] + NAD+ <=> trans-Oct-2-enoyl-[acp] + NADH + H+ (R04958, EC 1.3.1.9). Catalysed by enoyl-[acyl-carrier protein] reductase I: DK67_1351, DK67_203. Alternatively: Octanoyl-[acp] + NADP+ <=> trans-Oct-2-enoyl-[acp] + NADPH + H+ (R04959, EC 1.3.1.10). Catalysed by enoyl-[acyl-carrier protein] reductase I: DK67_1351, DK67_203.
Step 13: Octanoyl-[acp] + Malonyl-[acyl-carrier protein] => 3-Oxodecanoyl-[acp]. Octanoyl-[acp] + Malonyl-[acyl-carrier protein] <=> 3-Oxodecanoyl-[acp] + CO2 + Acyl-carrier protein (R04960, EC 2.3.1.179, 2.3.1.41). Catalysed by 3-oxoacyl-[acyl-carrier-protein] synthase I: DK67_202; 3-oxoacyl-[acyl-carrier-protein] synthase II: fabF, DK67_1757, DK67_1758.
Step 14: 3-Oxodecanoyl-[acp] => (3R)-3-Hydroxydecanoyl-[acyl-carrier protein]. (3R)-3-Hydroxydecanoyl-[acyl-carrier protein] + NADP+ <=> 3-Oxodecanoyl-[acp] + NADPH (R04534, EC 1.1.1.100). Catalysed by 3-oxoacyl-[acyl-carrier protein] reductase: fabG, DK67_2066, DK67_2403, DK67_2735, DK67_2964.
Step 15: (3R)-3-Hydroxydecanoyl-[acyl-carrier protein] => trans-Dec-2-enoyl-[acp]. (3R)-3-Hydroxydecanoyl-[acyl-carrier protein] <=> trans-Dec-2-enoyl-[acp] + H2O (R04535, EC 4.2.1.59). Catalysed by 3-hydroxyacyl-[acyl-carrier protein] dehydratase / trans-2-decenoyl-[acyl-carrier protein] isomerase: fabA; 3-hydroxyacyl-[acyl-carrier-protein] dehydratase: fabZ.
Step 16: trans-Dec-2-enoyl-[acp] => Decanoyl-[acp]. Decanoyl-[acp] + NAD+ <=> trans-Dec-2-enoyl-[acp] + NADH + H+ (R04961, EC 1.3.1.9). Catalysed by enoyl-[acyl-carrier protein] reductase I: DK67_1351, DK67_203. Alternatively: Decanoyl-[acp] + NADP+ <=> trans-Dec-2-enoyl-[acp] + NADPH + H+ (R04962, EC 1.3.1.10). Catalysed by enoyl-[acyl-carrier protein] reductase I: DK67_1351, DK67_203.
Step 17: Decanoyl-[acp] + Malonyl-[acyl-carrier protein] => 3-Oxododecanoyl-[acp]. Decanoyl-[acp] + Malonyl-[acyl-carrier protein] <=> 3-Oxododecanoyl-[acp] + CO2 + Acyl-carrier protein (R04963, EC 2.3.1.179, 2.3.1.41). Catalysed by 3-oxoacyl-[acyl-carrier-protein] synthase I: DK67_202; 3-oxoacyl-[acyl-carrier-protein] synthase II: fabF, DK67_1757, DK67_1758.
Step 18: 3-Oxododecanoyl-[acp] => (3R)-3-Hydroxydodecanoyl-[acyl-carrier protein]. (3R)-3-Hydroxydodecanoyl-[acyl-carrier protein] + NADP+ <=> 3-Oxododecanoyl-[acp] + NADPH + H+ (R04964, EC 1.1.1.100). Catalysed by 3-oxoacyl-[acyl-carrier protein] reductase: fabG, DK67_2066, DK67_2403, DK67_2735, DK67_2964.
Step 19: (3R)-3-Hydroxydodecanoyl-[acyl-carrier protein] => trans-Dodec-2-enoyl-[acp]. (3R)-3-Hydroxydodecanoyl-[acyl-carrier protein] <=> trans-Dodec-2-enoyl-[acp] + H2O (R04965, EC 4.2.1.59). Catalysed by 3-hydroxyacyl-[acyl-carrier protein] dehydratase / trans-2-decenoyl-[acyl-carrier protein] isomerase: fabA; 3-hydroxyacyl-[acyl-carrier-protein] dehydratase: fabZ.
Step 20: trans-Dodec-2-enoyl-[acp] => Dodecanoyl-[acyl-carrier protein]. Dodecanoyl-[acyl-carrier protein] + NAD+ <=> trans-Dodec-2-enoyl-[acp] + NADH + H+ (R04724, EC 1.3.1.9). Catalysed by enoyl-[acyl-carrier protein] reductase I: DK67_1351, DK67_203. Alternatively: Dodecanoyl-[acyl-carrier protein] + NADP+ <=> trans-Dodec-2-enoyl-[acp] + NADPH + H+ (R04725, EC 1.3.1.10). Catalysed by enoyl-[acyl-carrier protein] reductase I: DK67_1351, DK67_203.
Step 21: Dodecanoyl-[acyl-carrier protein] + Malonyl-[acyl-carrier protein] => 3-Oxotetradecanoyl-[acp]. Dodecanoyl-[acyl-carrier protein] + Malonyl-[acyl-carrier protein] <=> 3-Oxotetradecanoyl-[acp] + CO2 + Acyl-carrier protein (R04726, EC 2.3.1.179, 2.3.1.41). Catalysed by 3-oxoacyl-[acyl-carrier-protein] synthase I: DK67_202; 3-oxoacyl-[acyl-carrier-protein] synthase II: fabF, DK67_1757, DK67_1758.
Step 22: 3-Oxotetradecanoyl-[acp] => (3R)-3-Hydroxytetradecanoyl-[acyl-carrier protein]. (3R)-3-Hydroxytetradecanoyl-[acyl-carrier protein] + NADP+ <=> 3-Oxotetradecanoyl-[acp] + NADPH + H+ (R04566, EC 1.1.1.100). Catalysed by 3-oxoacyl-[acyl-carrier protein] reductase: fabG, DK67_2066, DK67_2403, DK67_2735, DK67_2964.
Step 23: (3R)-3-Hydroxytetradecanoyl-[acyl-carrier protein] => trans-Tetradec-2-enoyl-[acp]. (3R)-3-Hydroxytetradecanoyl-[acyl-carrier protein] <=> trans-Tetradec-2-enoyl-[acp] + H2O (R04568, EC 4.2.1.59). Catalysed by 3-hydroxyacyl-[acyl-carrier protein] dehydratase / trans-2-decenoyl-[acyl-carrier protein] isomerase: fabA; 3-hydroxyacyl-[acyl-carrier-protein] dehydratase: fabZ.
Step 24: trans-Tetradec-2-enoyl-[acp] => Tetradecanoyl-[acp]. Tetradecanoyl-[acp] + NAD+ <=> trans-Tetradec-2-enoyl-[acp] + NADH + H+ (R04966, EC 1.3.1.9). Catalysed by enoyl-[acyl-carrier protein] reductase I: DK67_1351, DK67_203. Alternatively: Tetradecanoyl-[acp] + NADP+ <=> trans-Tetradec-2-enoyl-[acp] + NADPH + H+ (R04967, EC 1.3.1.10). Catalysed by enoyl-[acyl-carrier protein] reductase I: DK67_1351, DK67_203.
Step 25: Tetradecanoyl-[acp] + Malonyl-[acyl-carrier protein] => 3-Oxohexadecanoyl-[acp]. Tetradecanoyl-[acp] + Malonyl-[acyl-carrier protein] <=> 3-Oxohexadecanoyl-[acp] + CO2 + Acyl-carrier protein (R04968, EC 2.3.1.179, 2.3.1.41). Catalysed by 3-oxoacyl-[acyl-carrier-protein] synthase I: DK67_202; 3-oxoacyl-[acyl-carrier-protein] synthase II: fabF, DK67_1757, DK67_1758.
Step 26: 3-Oxohexadecanoyl-[acp] => (3R)-3-Hydroxypalmitoyl-[acyl-carrier protein]. (3R)-3-Hydroxypalmitoyl-[acyl-carrier protein] + NADP+ <=> 3-Oxohexadecanoyl-[acp] + NADPH + H+ (R04543, EC 1.1.1.100). Catalysed by 3-oxoacyl-[acyl-carrier protein] reductase: fabG, DK67_2066, DK67_2403, DK67_2735, DK67_2964.
Step 27: (3R)-3-Hydroxypalmitoyl-[acyl-carrier protein] => trans-Hexadec-2-enoyl-[acp]. (3R)-3-Hydroxypalmitoyl-[acyl-carrier protein] <=> trans-Hexadec-2-enoyl-[acp] + H2O (R04544, EC 4.2.1.59). Catalysed by 3-hydroxyacyl-[acyl-carrier protein] dehydratase / trans-2-decenoyl-[acyl-carrier protein] isomerase: fabA; 3-hydroxyacyl-[acyl-carrier-protein] dehydratase: fabZ.
Step 28: trans-Hexadec-2-enoyl-[acp] => Hexadecanoyl-[acp]. Hexadecanoyl-[acp] + NAD+ <=> trans-Hexadec-2-enoyl-[acp] + NADH + H+ (R04969, EC 1.3.1.9). Catalysed by enoyl-[acyl-carrier protein] reductase I: DK67_1351, DK67_203. Alternatively: Hexadecanoyl-[acp] + NADP+ <=> trans-Hexadec-2-enoyl-[acp] + NADPH + H+ (R04970, EC 1.3.1.10). Catalysed by enoyl-[acyl-carrier protein] reductase I: DK67_1351, DK67_203.

## Reaction sequence 2 (genes listed for only part of it)
Step 1: Acetyl-CoA => Malonyl-CoA. ATP + Acetyl-CoA + HCO3- <=> ADP + Orthophosphate + Malonyl-CoA (R00742, EC 6.4.1.2). Catalysed by acetyl-CoA carboxylase, biotin carboxylase subunit: accC (DK67_1807); acetyl-CoA carboxylase carboxyl transferase subunit alpha: accA (DK67_335); acetyl-CoA carboxylase carboxyl transferase subunit beta: accD (DK67_263); acetyl-CoA carboxylase biotin carboxyl carrier protein: accB (DK67_1808).
Step 2: Malonyl-CoA => Malonyl-[acyl-carrier protein]. Malonyl-CoA + Acyl-carrier protein <=> CoA + Malonyl-[acyl-carrier protein] (R01626, EC 2.3.1.39). Catalysed by [acyl-carrier-protein] S-malonyltransferase: fabD (DK67_1386).
Step 3: From the substrate of step 1: Acetyl-CoA => Acetyl-[acyl-carrier protein]. Reaction R01624. No gene is listed for this step.
Step 4: Acetyl-[acyl-carrier protein] + Malonyl-[acyl-carrier protein] => Acetoacetyl-[acp]. Reaction R04355 (DK67_202, fabF, DK67_1757, DK67_1758), as in step 1 of reaction sequence 1.
  Alternative to steps 3-4: Acetyl-CoA + Malonyl-[acyl-carrier protein] => Acetoacetyl-[acp]. Acetyl-CoA + Malonyl-[acyl-carrier protein] <=> Acetoacetyl-[acp] + CoA + CO2 (R10707, EC 2.3.1.180). Catalysed by 3-oxoacyl-[acyl-carrier-protein] synthase III: fabH (DK67_1684), DK67_2493.

## Reaction sequence 3 (genes listed for only part of it)
Step 1: Palmitoyl-CoA => trans-Hexadec-2-enoyl-CoA. Palmitoyl-CoA + FAD <=> trans-Hexadec-2-enoyl-CoA + FADH2 (R01279, EC 1.3.8.7). Catalysed by acyl-CoA dehydrogenase: DK67_2756.
Step 2: trans-Hexadec-2-enoyl-CoA <=> (S)-3-Hydroxyhexadecanoyl-CoA. (S)-3-Hydroxyhexadecanoyl-CoA <=> trans-Hexadec-2-enoyl-CoA + H2O (R04738, EC 4.2.1.17). Catalysed by enoyl-CoA hydratase: DK67_189, DK67_2244, DK67_3031; 3-hydroxyacyl-CoA dehydrogenase / enoyl-CoA hydratase / 3-hydroxybutyryl-CoA epimerase: DK67_2752.
Step 3: (S)-3-Hydroxyhexadecanoyl-CoA <=> 3-Oxopalmitoyl-CoA. (S)-3-Hydroxyhexadecanoyl-CoA + NAD+ <=> 3-Oxopalmitoyl-CoA + NADH + H+ (R04737, EC 1.1.1.35). Catalysed by 3-hydroxyacyl-CoA dehydrogenase / enoyl-CoA hydratase / 3-hydroxybutyryl-CoA epimerase: DK67_2752.
Step 4: 3-Oxopalmitoyl-CoA <=> Tetradecanoyl-CoA + Acetyl-CoA. Reaction R03991. No gene is listed for this step.
Step 5: Tetradecanoyl-CoA => trans-Tetradec-2-enoyl-CoA. Tetradecanoyl-CoA + FAD <=> trans-Tetradec-2-enoyl-CoA + FADH2 (R03990, EC 1.3.8.7). Catalysed by acyl-CoA dehydrogenase: DK67_2756.
Step 6: trans-Tetradec-2-enoyl-CoA <=> (S)-3-Hydroxytetradecanoyl-CoA. (S)-3-Hydroxytetradecanoyl-CoA <=> trans-Tetradec-2-enoyl-CoA + H2O (R04740, EC 4.2.1.17). Catalysed by enoyl-CoA hydratase: DK67_189, DK67_2244, DK67_3031; 3-hydroxyacyl-CoA dehydrogenase / enoyl-CoA hydratase / 3-hydroxybutyryl-CoA epimerase: DK67_2752.
Step 7: (S)-3-Hydroxytetradecanoyl-CoA <=> 3-Oxotetradecanoyl-CoA. (S)-3-Hydroxytetradecanoyl-CoA + NAD+ <=> 3-Oxotetradecanoyl-CoA + NADH (R04739, EC 1.1.1.35). Catalysed by 3-hydroxyacyl-CoA dehydrogenase / enoyl-CoA hydratase / 3-hydroxybutyryl-CoA epimerase: DK67_2752.
Step 8: 3-Oxotetradecanoyl-CoA <=> Lauroyl-CoA + Acetyl-CoA. Reaction R03858. No gene is listed for this step.
Step 9: Lauroyl-CoA => 2-trans-Dodecenoyl-CoA. Lauroyl-CoA + FAD <=> 2-trans-Dodecenoyl-CoA + FADH2 (R03857, EC 1.3.8.7). Catalysed by acyl-CoA dehydrogenase: DK67_2756.
Step 10: 2-trans-Dodecenoyl-CoA <=> (S)-3-Hydroxydodecanoyl-CoA. (S)-3-Hydroxydodecanoyl-CoA <=> 2-trans-Dodecenoyl-CoA + H2O (R04170, EC 4.2.1.17). Catalysed by enoyl-CoA hydratase: DK67_189, DK67_2244, DK67_3031; 3-hydroxyacyl-CoA dehydrogenase / enoyl-CoA hydratase / 3-hydroxybutyryl-CoA epimerase: DK67_2752.
Step 11: (S)-3-Hydroxydodecanoyl-CoA <=> 3-Oxododecanoyl-CoA. (S)-3-Hydroxydodecanoyl-CoA + NAD+ <=> 3-Oxododecanoyl-CoA + NADH + H+ (R04741, EC 1.1.1.35). Catalysed by 3-hydroxyacyl-CoA dehydrogenase / enoyl-CoA hydratase / 3-hydroxybutyryl-CoA epimerase: DK67_2752.
Step 12: 3-Oxododecanoyl-CoA <=> Decanoyl-CoA + Acetyl-CoA. Reaction R04742. No gene is listed for this step.
Step 13: Decanoyl-CoA => trans-Dec-2-enoyl-CoA. Decanoyl-CoA + FAD <=> trans-Dec-2-enoyl-CoA + FADH2 (R04754, EC 1.3.8.7). Catalysed by acyl-CoA dehydrogenase: DK67_2756.
Step 14: trans-Dec-2-enoyl-CoA <=> (S)-Hydroxydecanoyl-CoA. (S)-Hydroxydecanoyl-CoA <=> trans-Dec-2-enoyl-CoA + H2O (R04744, EC 4.2.1.17). Catalysed by enoyl-CoA hydratase: DK67_189, DK67_2244, DK67_3031; 3-hydroxyacyl-CoA dehydrogenase / enoyl-CoA hydratase / 3-hydroxybutyryl-CoA epimerase: DK67_2752.
Step 15: (S)-Hydroxydecanoyl-CoA <=> 3-Oxodecanoyl-CoA. Reaction R04743. No gene is listed for this step.
Step 16: 3-Oxodecanoyl-CoA <=> Octanoyl-CoA + Acetyl-CoA. Reaction R03778. No gene is listed for this step.
Step 17: Octanoyl-CoA => trans-Oct-2-enoyl-CoA. Octanoyl-CoA + FAD <=> trans-Oct-2-enoyl-CoA + FADH2 (R03777, EC 1.3.8.7). Catalysed by acyl-CoA dehydrogenase: DK67_2756.
Step 18: trans-Oct-2-enoyl-CoA <=> (S)-3-Hydroxyoctanoyl-CoA. (S)-3-Hydroxyoctanoyl-CoA <=> trans-Oct-2-enoyl-CoA + H2O (R04746, EC 4.2.1.17). Catalysed by enoyl-CoA hydratase: DK67_189, DK67_2244, DK67_3031; 3-hydroxyacyl-CoA dehydrogenase / enoyl-CoA hydratase / 3-hydroxybutyryl-CoA epimerase: DK67_2752.
Step 19: (S)-3-Hydroxyoctanoyl-CoA <=> 3-Oxooctanoyl-CoA. (S)-3-Hydroxyoctanoyl-CoA + NAD+ <=> 3-Oxooctanoyl-CoA + NADH + H+ (R04745, EC 1.1.1.35). Catalysed by 3-hydroxyacyl-CoA dehydrogenase / enoyl-CoA hydratase / 3-hydroxybutyryl-CoA epimerase: DK67_2752.
Step 20: 3-Oxooctanoyl-CoA <=> Hexanoyl-CoA + Acetyl-CoA. Reaction R04747. No gene is listed for this step.
Step 21: Hexanoyl-CoA => trans-Hex-2-enoyl-CoA. Hexanoyl-CoA + FAD <=> trans-Hex-2-enoyl-CoA + FADH2 (R04751, EC 1.3.8.1, 1.3.8.7). Catalysed by butyryl-CoA dehydrogenase: DK67_2454; acyl-CoA dehydrogenase: DK67_2756.
Step 22: trans-Hex-2-enoyl-CoA <=> (S)-Hydroxyhexanoyl-CoA. (S)-Hydroxyhexanoyl-CoA <=> trans-Hex-2-enoyl-CoA + H2O (R04749, EC 4.2.1.17). Catalysed by enoyl-CoA hydratase: DK67_189, DK67_2244, DK67_3031; 3-hydroxyacyl-CoA dehydrogenase / enoyl-CoA hydratase / 3-hydroxybutyryl-CoA epimerase: DK67_2752.
Step 23: (S)-Hydroxyhexanoyl-CoA <=> 3-Oxohexanoyl-CoA. (S)-Hydroxyhexanoyl-CoA + NAD+ <=> 3-Oxohexanoyl-CoA + NADH + H+ (R04748, EC 1.1.1.35). Catalysed by 3-hydroxyacyl-CoA dehydrogenase / enoyl-CoA hydratase / 3-hydroxybutyryl-CoA epimerase: DK67_2752.
Step 24: 3-Oxohexanoyl-CoA <=> Butanoyl-CoA + Acetyl-CoA. Acetyl-CoA + Butanoyl-CoA <=> CoA + 3-Oxohexanoyl-CoA (R01177, EC 2.3.1.9). Catalysed by acetyl-CoA C-acetyltransferase: DK67_2456, DK67_2753, phbA (DK67_572).
Step 25: Butanoyl-CoA <=> Crotonoyl-CoA. Butanoyl-CoA + FAD <=> FADH2 + Crotonoyl-CoA (R01175, EC 1.3.8.1, 1.3.8.7). Catalysed by butyryl-CoA dehydrogenase: DK67_2454; acyl-CoA dehydrogenase: DK67_2756.
Step 26: Crotonoyl-CoA <=> (S)-3-Hydroxybutanoyl-CoA. (S)-3-Hydroxybutanoyl-CoA <=> Crotonoyl-CoA + H2O (R03026, EC 4.2.1.17). Catalysed by enoyl-CoA hydratase: DK67_189, DK67_2244, DK67_3031; 3-hydroxyacyl-CoA dehydrogenase / enoyl-CoA hydratase / 3-hydroxybutyryl-CoA epimerase: DK67_2752.
Step 27: (S)-3-Hydroxybutanoyl-CoA <=> Acetoacetyl-CoA. (S)-3-Hydroxybutanoyl-CoA + NAD+ <=> Acetoacetyl-CoA + NADH + H+ (R01975, EC 1.1.1.35). Catalysed by 3-hydroxyacyl-CoA dehydrogenase / enoyl-CoA hydratase / 3-hydroxybutyryl-CoA epimerase: DK67_2752.
Step 28: Acetoacetyl-CoA <=> Acetyl-CoA. 2 Acetyl-CoA <=> CoA + Acetoacetyl-CoA (R00238, EC 2.3.1.9). Catalysed by acetyl-CoA C-acetyltransferase: DK67_2456, DK67_2753, phbA.

## Further reactions
  Hexadecanoic acid => Palmitoyl-CoA. ATP + Hexadecanoic acid + CoA <=> AMP + Palmitoyl-CoA + Diphosphate (R01280, EC 6.2.1.3). Catalysed by long-chain-fatty-acid---CoA ligase: DK67_1235.
  Hexadecanoyl-[acp] => 3-Oxostearoyl-[acp]. Hexadecanoyl-[acp] + Malonyl-[acyl-carrier protein] <=> 3-Oxostearoyl-[acp] + Acyl-carrier protein + CO2 (R07762, EC 2.3.1.179, 2.3.1.41). Catalysed by 3-oxoacyl-[acyl-carrier-protein] synthase I: DK67_202; 3-oxoacyl-[acyl-carrier-protein] synthase II: fabF, DK67_1757, DK67_1758.
  3-Oxostearoyl-[acp] => (3R)-3-Hydroxyoctadecanoyl-[acyl-carrier protein]. 3-Oxostearoyl-[acp] + NADPH + H+ <=> (3R)-3-Hydroxyoctadecanoyl-[acyl-carrier protein] + NADP+ (R07763, EC 1.1.1.100). Catalysed by 3-oxoacyl-[acyl-carrier protein] reductase: fabG, DK67_2066, DK67_2403, DK67_2735, DK67_2964.
  (3R)-3-Hydroxyoctadecanoyl-[acyl-carrier protein] => (2E)-Octadecenoyl-[acp]. (3R)-3-Hydroxyoctadecanoyl-[acyl-carrier protein] <=> (2E)-Octadecenoyl-[acp] + H2O (R07764, EC 2.3.1.-, 4.2.1.-). Catalysed by 3-hydroxyacyl-[acyl-carrier-protein] dehydratase: fabZ.
  (2E)-Octadecenoyl-[acp] => Octadecanoyl-[acyl-carrier protein]. (2E)-Octadecenoyl-[acp] + NADH + H+ <=> Octadecanoyl-[acyl-carrier protein] + NAD+ (R07765, EC 1.3.1.9). Catalysed by enoyl-[acyl-carrier protein] reductase I: DK67_1351, DK67_203.

The pathway described above: Fatty acid metabolism - Brucella suis bv. 3
KEGG pathway bsz01212
Class: Pathway map

## Modules complete in this genome
  beta-Oxidation, acyl-CoA synthesis (M00086)
  Fatty acid biosynthesis, initiation (M00082)
  Fatty acid biosynthesis, elongation (M00083)
